Citrate cycle (TCA cycle) in Achromobacter xylosoxidans (strain A8)
Subsystem of Path2Models BMID000000141388, a genome-scale metabolic model of Achromobacter xylosoxidans (strain A8). It holds 26 reactions and 91 genes.
The model assigns no subsystems; reactions are grouped by the KEGG pathway of their KEGG reaction, so a group may be only a fragment of its pathway. Arrows are two-way because the pipeline did not curate directions.

reaction | equation | compartment | EC | gene rule | PMID
MNXR5404_i: oxalosuccinate carboxy-lyase (2-oxoglutarate-forming) | H(+) + oxalatosuccinate(3-) <=> CO(2) + 2-oxoglutarate | intracellular | 1.1.1.41, 1.1.1.42, 4.1.1.- | AXYL_01184 or AXYL_03079 or MetaCyc_GJUB_1184_MONOMER or MetaCyc_GJUB_3079_MONOMER | -
MNXR59171_i: R00621 | 2 H(+) + 2-oxoglutarate + Thiamine diphosphate <=> CO(2) + 3-Carboxy-1-hydroxypropyl-ThPP | intracellular | 1.2.4.2 | AXYL_01645 or AXYL_01646 or AXYL_01647 or AXYL_02632 or AXYL_02723 or AXYL_03404 or AXYL_04890 or AXYL_05935 | -
MNXR59473_i: R03316 | [Dihydrolipoyllysine-residue succinyltransferase] S-succinyldihydrolipoyllysine + Thiamine diphosphate <=> 3-Carboxy-1-hydroxypropyl-ThPP + Enzyme N6-(lipoyl)lysine | intracellular | 1.2.4.2 | AXYL_01645 or AXYL_01646 or AXYL_01647 or AXYL_02632 or AXYL_02723 or AXYL_03404 or AXYL_04890 or AXYL_05935 | -
MNXR59470_i: R03270 | H(+) + [Dihydrolipoyllysine-residue acetyltransferase] S-acetyldihydrolipoyllysine + Thiamine diphosphate <=> 2-Hydroxyethyl-ThPP + Enzyme N6-(lipoyl)lysine | intracellular | 1.2.4.1 | AXYL_01638 or AXYL_02392 or AXYL_02721 or AXYL_04900 or AXYL_04901 or AXYL_01408 or AXYL_01647 or AXYL_02632 or AXYL_02722 or AXYL_02723 or AXYL_03404 or AXYL_04890 or AXYL_04898 or AXYL_05934 or AXYL_05935 | -
MNXR59103_i: pyruvate:thiamin diphosphate acetaldehydetransferase (decarboxylating) | H(+) + H(+) + pyruvate + Thiamine diphosphate <=> CO(2) + 2-Hydroxyethyl-ThPP | intracellular | 1.2.4.1, 2.2.1.6, 4.1.1.1 | AXYL_01638 or AXYL_02392 or AXYL_02721 or AXYL_04900 or AXYL_04901 or AXYL_00060 or AXYL_00539 or AXYL_00803 or AXYL_01156 or AXYL_01238 or AXYL_01239 or AXYL_03046 or AXYL_03087 or AXYL_03092 or AXYL_05024 or AXYL_05048 or AXYL_05508 or AXYL_01408 or AXYL_01647 or AXYL_02632 or AXYL_02722 or AXYL_02723 or AXYL_03404 or AXYL_04890 or AXYL_04898 or AXYL_05934 or AXYL_05935 or MetaCyc_GJUB_1638_MONOMER or MetaCyc_GJUB_2392_MONOMER or MetaCyc_GJUB_2721_MONOMER or MetaCyc_GJUB_4901_MONOMER | -
MNXR55831_i: GTP:oxaloacetate carboxy-lyase (adding GTP;phosphoenolpyruvate-forming) | H(+) + oxaloacetate + GTP <=> CO(2) + GDP(2-) + phosphoenolpyruvate | intracellular | 4.1.1.32 | AXYL_02410 or AXYL_05943 or MetaCyc_GJUB_2410_MONOMER | -
MNXR57656_i: ITP:oxaloacetate carboxy-lyase (adding ITP; phosphoenolpyruvate-forming) | H(+) + CO(2) + phosphoenolpyruvate + IDP <=> ITP(3-) + oxaloacetate | intracellular | 4.1.1.32, 4.1.1.49 | AXYL_02410 or AXYL_05943 | -
MNXR59181_i: Succinate:CoA ligase (IDP-forming) | H(+) + phosphate + IDP + succinyl-CoA(5-) <=> CoA + succinate(2-) + ITP(3-) | intracellular | 6.2.1.4 | AXYL_01876 or AXYL_01877 | -
MNXR4958_i: Succinate:CoA ligase (ADP-forming) | ADP + phosphate + succinyl-CoA(5-) <=> CoA + succinate(2-) + ATP | intracellular | 6.2.1.4, 6.2.1.5 | AXYL_01876 or AXYL_01877 | -
MNXR55927_i: Succinate:CoA ligase (GDP-forming) | H(+) + CoA + succinate(2-) + GTP <=> GDP(2-) + phosphate + succinyl-CoA(5-) | intracellular | 6.2.1.4 | AXYL_01876 or AXYL_01877 | -
MNXR15076_i: succinyl-CoA:enzyme N6-(dihydrolipoyl)lysine S-succinyltransferase | dihydrolipoylprotein + succinyl-CoA(5-) <=> CoA + [Dihydrolipoyllysine-residue succinyltransferase] S-succinyldihydrolipoyllysine | intracellular | 2.3.1.61 | AXYL_01646 or AXYL_01645 or AXYL_01647 or AXYL_02632 or AXYL_02723 or AXYL_03404 or AXYL_04890 or AXYL_05935 | -
MNXR3972_i: 2-oxoglutarate:ferredoxin oxidoreductase (decarboxylating) | 2 H(+) + CO(2) + 2 reduced ferredoxin + succinyl-CoA(5-) <=> CoA + 2 oxidized ferredoxin + 2-oxoglutarate | intracellular | 1.2.7.3 | AXYL_01645 or AXYL_01646 or AXYL_01647 or AXYL_02632 or AXYL_02723 or AXYL_03404 or AXYL_04890 or AXYL_05935 | -
MNXR31728_i: Isocitrate:NAD+ oxidoreductase (decarboxylating) | NAD(+) + isocitrate(3-) <=> NADH(2-) + CO(2) + 2-oxoglutarate | intracellular | 1.1.1.286, 1.1.1.41 | AXYL_01184 or AXYL_03079 | -
MNXR56605_i: pyruvate:ferredoxin 2-oxidoreductase (CoA-acetylating) | H(+) + CO(2) + reduced ferredoxin + acetyl-CoA(4-) <=> CoA + oxidized ferredoxin + pyruvate | intracellular | 1.2.7.-, 1.2.7.1 | AXYL_01408 or AXYL_01638 or AXYL_01647 or AXYL_02392 or AXYL_02632 or AXYL_02721 or AXYL_02722 or AXYL_02723 or AXYL_03404 or AXYL_04890 or AXYL_04898 or AXYL_04900 or AXYL_04901 or AXYL_05934 or AXYL_05935 or MetaCyc_GJUB_543_MONOMER or MetaCyc_GJUB_639_MONOMER or MetaCyc_GJUB_962_MONOMER or MetaCyc_GJUB_5724_MONOMER | -
MNXR4112_i: Pyruvate:carbon-dioxide ligase (ADP-forming) | pyruvate + ATP + bicarbonate <=> H(+) + oxaloacetate + ADP + phosphate | intracellular | 6.4.1.1 | - | -
MNXR1298_i: acetyl-CoA:oxaloacetate C-acetyltransferase (thioester-hydrolysing) | H2O + acetyl-CoA(4-) + oxaloacetate <=> H(+) + CoA + citrate | intracellular | 2.3.3.1, 2.3.3.3, 4.1.3.7 | AXYL_00262 or AXYL_00510 or AXYL_01634 or AXYL_04939 or AXYL_05469 or AXYL_00901 or AXYL_03093 or AXYL_03279 or AXYL_04960 or AXYL_06227 or MetaCyc_GJUB_262_MONOMER or MetaCyc_GJUB_510_MONOMER or MetaCyc_GJUB_4939_MONOMER or MetaCyc_GJUB_5469_MONOMER or MetaCyc_GJUB_1634_MONOMER | -
MNXR443_i: citrate hydro-lyase (cis-aconitate-forming) | H2O + cis-aconitate(3-) <=> citrate | intracellular | 4.2.1.3, 4.2.1.4 | AXYL_04420 or AXYL_04435 or AXYL_05325 or AXYL_05733 or AXYL_06011 or MetaCyc_GJUB_4420_MONOMER or MetaCyc_GJUB_4435_MONOMER or MetaCyc_GJUB_5325_MONOMER or MetaCyc_GJUB_6011_MONOMER | -
MNXR389_i: acetyl-CoA:oxaloacetate C-acetyltransferase [(pro-S)-carboxymethyl-forming, ADP-phosphorylating] | CoA + citrate + ATP <=> acetyl-CoA(4-) + oxaloacetate + ADP + phosphate | intracellular | 2.3.3.8, 4.1.3.6 | AXYL_00262 or AXYL_00510 or AXYL_01634 or AXYL_04939 or AXYL_05469 or AXYL_00901 or AXYL_03093 or AXYL_03279 or AXYL_04960 or AXYL_06227 | -
MNXR15075_i: acetyl-CoA:enzyme N6-(dihydrolipoyl)lysine S-acetyltransferase | dihydrolipoylprotein + acetyl-CoA(4-) <=> CoA + [Dihydrolipoyllysine-residue acetyltransferase] S-acetyldihydrolipoyllysine | intracellular | 2.3.1.12 | AXYL_01408 or AXYL_02722 or AXYL_04898 or AXYL_05934 or AXYL_01638 or AXYL_01647 or AXYL_02392 or AXYL_02632 or AXYL_02721 or AXYL_02723 or AXYL_03404 or AXYL_04890 or AXYL_04900 or AXYL_04901 or AXYL_05935 | -
MNXR3464_i: (S)-malate:NAD+ oxidoreductase | H(+) + NADH(2-) + oxaloacetate <=> NAD(+) + (S)-malate | intracellular | 1.1.1.299, 1.1.1.37, 1.1.1.38 | AXYL_01627 or MetaCyc_GJUB_1627_MONOMER | -
MNXR2338_i: (S)-malate hydro-lyase (fumarate-forming) | H2O + fumarate(2-) <=> (S)-malate | intracellular | 4.2.1.2 | AXYL_00884 or AXYL_00913 or MetaCyc_GJUB_1148_MONOMER or MetaCyc_GJUB_884_MONOMER or MetaCyc_GJUB_913_MONOMER | -
MNXR60456_i: enzyme N6-(dihydrolipoyl)lysine:NAD+ oxidoreductase | H(+) + NADH(2-) + Enzyme N6-(lipoyl)lysine <=> dihydrolipoylprotein + NAD(+) | intracellular | 1.8.1.4 | AXYL_01647 or AXYL_02632 or AXYL_02723 or AXYL_03404 or AXYL_04890 or AXYL_05935 or AXYL_01645 or AXYL_01646 or AXYL_01406 or AXYL_02629 or AXYL_02630 or AXYL_02631 or AXYL_05932 or AXYL_01408 or AXYL_01638 or AXYL_02392 or AXYL_02721 or AXYL_02722 or AXYL_04898 or AXYL_04900 or AXYL_04901 or AXYL_05934 | -
MNXR4383_i: ATP:oxaloacetate carboxy-lyase (transphosphorylating;phosphoenolpyruvate-forming) | CO(2) + ADP + phosphoenolpyruvate <=> ATP + oxaloacetate | intracellular | 4.1.1.49 | AXYL_02410 or AXYL_05943 | -
MNXR35686_i: Succinate:ubiquinone oxidoreductase | succinate(2-) + Ubiquinone <=> Ubiquinol + fumarate(2-) | intracellular | 1.3.5.1 | AXYL_01143 or AXYL_01144 or AXYL_01145 or AXYL_01146 or AXYL_01629 or AXYL_01630 or AXYL_01631 or AXYL_01632 or AXYL_02698 | -
MNXR35657_i: Isocitrate:NADP+ oxidoreductase | H(+) + oxalatosuccinate(3-) + NADPH <=> NADP(+) + isocitrate(3-) | intracellular | 1.1.1.42 | AXYL_01184 or AXYL_03079 | -
MNXR30609_i: isocitrate hydro-lyase (cis-aconitate-forming) | H2O + cis-aconitate(3-) <=> isocitrate(3-) | intracellular | 4.2.1.3 | AXYL_04420 or AXYL_04435 or AXYL_05325 or AXYL_05733 or AXYL_06011 | -

Genes: AXYL_01638, AXYL_02392, AXYL_02721, AXYL_04900, AXYL_04901, AXYL_00060, AXYL_00539, AXYL_00803, AXYL_01156, AXYL_01238, AXYL_01239, AXYL_03046, AXYL_03087, AXYL_03092, AXYL_05024, AXYL_05048, AXYL_05508, AXYL_01408, AXYL_01647, AXYL_02632, AXYL_02722, AXYL_02723, AXYL_03404, AXYL_04890, AXYL_04898, AXYL_05934, AXYL_05935, MetaCyc_GJUB_1638_MONOMER, MetaCyc_GJUB_2392_MONOMER, MetaCyc_GJUB_2721_MONOMER, MetaCyc_GJUB_4901_MONOMER, AXYL_01645, AXYL_01646, AXYL_01406, AXYL_02629, AXYL_02630, AXYL_02631, AXYL_05932, AXYL_02410, AXYL_05943, MetaCyc_GJUB_2410_MONOMER, AXYL_01876, AXYL_01877, AXYL_01184, AXYL_03079, MetaCyc_GJUB_1184_MONOMER, MetaCyc_GJUB_3079_MONOMER, AXYL_00884, AXYL_00913, MetaCyc_GJUB_1148_MONOMER, MetaCyc_GJUB_884_MONOMER, MetaCyc_GJUB_913_MONOMER, AXYL_04420, AXYL_04435, AXYL_05325, AXYL_05733, AXYL_06011, MetaCyc_GJUB_4420_MONOMER, MetaCyc_GJUB_4435_MONOMER, MetaCyc_GJUB_5325_MONOMER, MetaCyc_GJUB_6011_MONOMER, AXYL_00262, AXYL_00510, AXYL_01634, AXYL_04939, AXYL_05469, AXYL_00901, AXYL_03093, AXYL_03279, AXYL_04960, AXYL_06227, MetaCyc_GJUB_262_MONOMER, MetaCyc_GJUB_510_MONOMER, MetaCyc_GJUB_4939_MONOMER, MetaCyc_GJUB_5469_MONOMER, MetaCyc_GJUB_1634_MONOMER, AXYL_01627, MetaCyc_GJUB_1627_MONOMER, MetaCyc_GJUB_543_MONOMER, MetaCyc_GJUB_639_MONOMER, MetaCyc_GJUB_962_MONOMER, MetaCyc_GJUB_5724_MONOMER, AXYL_01143, AXYL_01144, AXYL_01145, AXYL_01146, AXYL_01629, AXYL_01630, AXYL_01631, AXYL_01632, AXYL_02698